One subsystem of akk_GCF_000020225.1 (Zhangjyfree/fast-mic-manuscript), a genome-scale metabolic model of an organism or community that the file does not name: 4 reactions and 4 genes.

reaction | equation | compartment | EC | gene rule | PMID
UDP-2,3-bis(3-hydroxytetradecanoyl)glucosamine:2,3-bis-(3-hydroxytetradecanoyl)-alpha-D-glucosaminyl-1-phosphate 2,3-bis(3-hydroxytetradecanoyl)-glucosaminyltransferase | UDP-2,3-bis(3-hydroxytetradecanoyl)glucosamine + Lipid X <=> UDP + Lipid A disaccharide | cytosol | 2.4.1.182 | NC_010655_1_2062 | -
ATP:2,3,2',3'-tetrakis(3-hydroxytetradecanoyl)-D-glucosaminyl-beta-D-1,6-glucosaminyl-alpha-phosphate 4-O'-phosphotransferase | ATP + Lipid A disaccharide => H+ + ADP + Lipid IV(A) | cytosol | 2.7.1.130 | NC_010655_1_580 | -
(R)-3-Hydroxytetradecanoly-[acyl-carrier-protein]:UDP-N-acetyl-glucosamine 3-O-(3-hydroxytetradecanoyl)transferase | UDP-N-acetylglucosamine + HMA => UDP-3-O-(beta-hydroxymyristoyl)-N-acetylglucosamine + ACP | cytosol | 2.3.1.129 | NC_010655_1_181 | -
UDP-3-O-[(3R)-3-hydroxymyristoyl]-N-acetylglucosamine amidohydrolase | H2O + UDP-3-O-(beta-hydroxymyristoyl)-N-acetylglucosamine <=> Acetate + UDP-3-O-(beta-hydroxymyristoyl)-D-glucosamine | cytosol | 3.5.1.108 | NC_010655_1_1928 | -

Genes: NC_010655_1_1928, NC_010655_1_2062, NC_010655_1_580, NC_010655_1_181

Subsystem: lipid IVA biosynthesis (P. putida)